One subsystem of Model Exported from COBRA Toolbox (emilpaulitz/PCM), a genome-scale metabolic model of an organism or community that the file does not name: 6 reactions and 4 genes.

reaction | equation | compartment | EC | gene rule | PMID
L-glutamate:ferredoxin oxidoreductase (transaminating) | alpha-Ketoglutarate, 2-Oxoglutarate + Glutamine + 2 H+, proton + 2 Reduced ferredoxin + 0.30047 prot_G00594 -> 2 Glutamate + 2 Oxidized ferredoxin | chloroplast | 1.4.7.1 | ATSus_1_2G40180 | -
L-glutamate:ferredoxin oxidoreductase (transaminating) | alpha-Ketoglutarate, 2-Oxoglutarate + Glutamine + 2 H+, proton + 2 Reduced ferredoxin + 0.298901 prot_G01445 -> 2 Glutamate + 2 Oxidized ferredoxin | chloroplast | 1.4.7.1 | ATSus_1_5G13010 | -
L-glutamate:ferredoxin oxidoreductase (transaminating) | alpha-Ketoglutarate, 2-Oxoglutarate + Glutamine + 2 H+, proton + 2 Reduced ferredoxin + 0.409623 prot_G01247 -> 2 Glutamate + 2 Oxidized ferredoxin | chloroplast | 1.4.7.1 | ATSus_1_5G52260 | -
acetyl-CoA:oxaloacetate C-acetyltransferase (thioester-hydrolysing) | H2O, water + [FA0705] CoA 2:0 [Acetyl coenzyme A] + Oxaloacetate + 0.447505 prot_standard -> H+, proton + Citrate + CoA | chloroplast | 2.3.3.1, 2.3.3.3, 2.3.3.5, 2.3.3.16 | - | -
citrate hydro-lyase (cis-aconitate-forming) | Citrate + 4.73255 prot_G00582 -> H2O, water + cis-Aconitate | chloroplast | 4.2.1.3 | ATSus_1_2G13760 | -
citrate hydro-lyase (cis-aconitate-forming) (reversible) | H2O, water + cis-Aconitate + 4.82356 prot_G00582 -> Citrate | chloroplast | 4.2.1.3 | ATSus_1_2G13760 | -

Subsystem: MetaCyc:nitrogen remobilization from senescing leaves